One subsystem of Path2Models BMID000000142505, a genome-scale metabolic model of Brachyspira pilosicoli WesB: 11 reactions and 9 genes.
The model assigns no subsystems; reactions are grouped by the KEGG pathway of their KEGG reaction, so a group may be only a fragment of its pathway. Arrows are two-way because the pipeline did not curate directions.

1. Biotinyl-5'-AMP:apo-[carboxylase] ligase (AMP-forming), EC 6.3.4.10, 6.3.4.11, 6.3.4.15, 6.3.4.9
   H(+) + AMP + Holo-[carboxylase] <=> biotinyl-5'-AMP + Apo-[carboxylase]  (intracellular)
   Genes: WESB_1026 or WESB_2109
   KEGG R05145

2. biotin:CoA ligase (AMP-forming), EC 6.2.1.11, 6.3.4.10, 6.3.4.11, 6.3.4.15, 6.3.4.9
   H(+) + ATP + biotin <=> diphosphate(3-) + biotinyl-5'-AMP  (intracellular)
   Genes: WESB_1026 or WESB_2109
   KEGG R01074

3. dethiobiotin:sulfur sulfurtransferase, EC 2.8.1.6
   2 H(+) + dethiobiotin(1-) + 2 S-adenosyl-L-methionine + 2 e(-) + a sulfur acceptor <=> biotin + 2 5'-deoxyadenosine + 2 L-methionine zwitterion  (intracellular)
   Genes: WESB_0915 or WESB_2110
   KEGG R01078

4. 7,8-Diaminononanoate:carbon-dioxide cyclo-ligase, EC 6.3.3.3
   3 H(+) + dethiobiotin(1-) + ADP + phosphate <=> 7,8-diaminononanoate cation + CO(2) + ATP  (intracellular)
   Genes: WESB_2111
   KEGG R03182

5. glutaryl-[acp]-methyl-ester:malonyl-[acyl-carrier protein] C-acyltransferase (decarboxylating), EC 2.3.1.179, 2.3.1.41
   CO(2) + holo-[acyl-carrier protein] + 3-Ketopimeloyl-[acp] methyl ester <=> carboxyacetyl-[acyl-carrier protein] + Glutaryl-[acp] methyl ester  (intracellular)
   Genes: WESB_1833
   KEGG R10119

6. malonyl-[acyl-carrier protein]-methyl-ester:malonyl-[acyl-carrier protein] C-acyltransferase, EC 2.3.1.179, 2.3.1.41
   CO(2) + holo-[acyl-carrier protein] + 3-Ketoglutaryl-[acp] methyl ester <=> carboxyacetyl-[acyl-carrier protein] + Malonyl-[acp] methyl ester  (intracellular)
   Genes: WESB_1833
   KEGG R10115

7. S-Adenosyl-L-methionine:8-amino-7-oxononanoate aminotransferase, EC 2.6.1.62
   8-amino-7-oxononanoic acid zwitterion + S-adenosyl-L-methionine <=> 7,8-diaminononanoate cation + S-adenosyl-4-methylthio-2-oxobutanoate  (intracellular)
   Genes: WESB_2112
   KEGG R03231

8. 3-hydroxyglutaryl-[acp]-methyl-ester:NADP+ oxidoreductase, EC 1.1.1.100
   H(+) + NADPH + 3-Ketoglutaryl-[acp] methyl ester <=> NADP(+) + 3-Hydroxyglutaryl-[acp] methyl ester  (intracellular)
   Genes: WESB_1835
   KEGG R10116

9. 3-hydroxyglutaryl-[acp]-methyl-ester hydro-lyase, EC 4.2.1.59
   H2O + Enoylglutaryl-[acp] methyl ester <=> 3-Hydroxyglutaryl-[acp] methyl ester  (intracellular)
   Genes: WESB_2091
   KEGG R10117

10. 3-hydroxypimeloyl-[acp]-methyl-ester:NADP+ oxidoreductase, EC 1.1.1.100
   H(+) + NADPH + 3-Ketopimeloyl-[acp] methyl ester <=> NADP(+) + 3-Hydroxypimeloyl-[acp] methyl ester  (intracellular)
   Genes: WESB_1835
   KEGG R10120

11. 3-hydroxypimeloyl-[acp]-methyl-ester hydro-lyase, EC 4.2.1.59
   H2O + Enoylpimeloyl-[acp] methyl ester <=> 3-Hydroxypimeloyl-[acp] methyl ester  (intracellular)
   Genes: WESB_2091
   KEGG R10121

Subsystem: Biotin metabolism